One subsystem of EMBL GEMs Caulobacter crescentus NA1000, a genome-scale metabolic model of Caulobacter crescentus NA1000: 34 reactions and 10 genes.
The model file names no subsystems; reactions are grouped by the subsystem or pathway that their identifiers have in BiGG, VMH, KEGG or MetaCyc, so a group may be only a fragment of its pathway.

- Acetaldehyde [extracellular space] <=> Acetaldehyde [cytosol]. Acetaldehyde reversible transport, spontaneous (no gene).
- 2-Oxoglutarate [extracellular space] + H+ [extracellular space] <=> 2-Oxoglutarate [cytosol] + H+ [cytosol]. 2 oxoglutarate reversible transport via symport, encoded by CCNA_01031 [YP_002516404_2].
- D Arabinose [extracellular space] <=> D Arabinose [cytosol]. D arabinose reversible transport, no gene assigned.
- L-Arginine [extracellular space] + H+ [extracellular space] => L-Arginine [cytosol] + H+ [cytosol]. L arganine reversible transport via proton symport, encoded by CCNA_01242 [YP_002516615_2].
- L-Aspartate [extracellular space] + 2 H+ [extracellular space] => L-Aspartate [cytosol] + 2 H+ [cytosol]. Aspartate transport via proton symport (2 H), encoded by CCNA_00664 [YP_002516037_2].
- Benzoate [extracellular space] <=> Benzoate [cytosol]. Benzoate transport (diffusion), spontaneous (no gene).
- CO2 [extracellular space] <=> CO2 [cytosol]. CO2 transporter via diffusion, spontaneous (no gene).
- Deoxyadenosine [extracellular space] + H+ [extracellular space] => Deoxyadenosine [cytosol] + H+ [cytosol]. Deoxyadenosine transport in via proton symport, encoded by CCNA_02171 [YP_002517544_1].
- Deoxycytidine [extracellular space] + H+ [extracellular space] => Deoxycytidine [cytosol] + H+ [cytosol]. Deoxycytidine transport in via proton symport, encoded by CCNA_02171 [YP_002517544_1].
- Deoxyuridine [extracellular space] + H+ [extracellular space] => Deoxyuridine [cytosol] + H+ [cytosol]. Deoxyuridine transport in via proton symport, encoded by CCNA_02171 [YP_002517544_1].
- Ethanolamine [extracellular space] <=> Ethanolamine [cytosol]. Ethanolamine transport via diffusion  extracellular, no gene assigned.
- Fumarate [extracellular space] + 2 H+ [extracellular space] => Fumarate [cytosol] + 2 H+ [cytosol]. Fumarate transport via proton symport (2 H), encoded by CCNA_00664 [YP_002516037_2].
- D-Glucose [extracellular space] + H+ [extracellular space] => D-Glucose [cytosol] + H+ [cytosol]. D-glucose transport in via proton symport, encoded by CCNA_01159 [YP_002516532_1].
- D-Glyceraldehyde [extracellular space] <=> D-Glyceraldehyde [cytosol]. Glyceraldehyde facilitated diffusion, encoded by CCNA_01572 [YP_002516945_1].
- Glycolate [extracellular space] + H+ [extracellular space] <=> Glycolate [cytosol] + H+ [cytosol]. Glycolate transport via proton symport, reversible, no gene assigned.
- Glycerol [cytosol] <=> Glycerol [extracellular space]. Glycerol transport via channel, encoded by CCNA_01572 [YP_002516945_1].
- Guanosine [extracellular space] + H+ [extracellular space] => Guanosine [cytosol] + H+ [cytosol]. Guanosine transport in via proton symport, no gene assigned.
- Guanine [extracellular space] + H+ [extracellular space] => Guanine [cytosol] + H+ [cytosol]. Guanine reversible transport via proton symport, encoded by CCNA_00186 [YP_002515561_1].
- H2O [extracellular space] <=> H2O [cytosol]. H2O transport via diffusion, spontaneous (no gene).
- Hydrogen sulfide [extracellular space] <=> Hydrogen sulfide [cytosol]. H2St, spontaneous (no gene).
- H+ [extracellular space] + Hypoxanthine [extracellular space] => H+ [cytosol] + Hypoxanthine [cytosol]. Hypoxanthine reversible transport via proton symport, encoded by CCNA_00186 [YP_002515561_1].
- H+ [extracellular space] + Potassium [extracellular space] => H+ [cytosol] + Potassium [cytosol]. Potassium reversible transport  via proton symport, encoded by CCNA_01688 [YP_002517061_1].
- H+ [extracellular space] + Lactose [extracellular space] <=> H+ [cytosol] + Lactose [cytosol]. Lactose transport via proton symport, no gene assigned.
- 2 H+ [extracellular space] + L-Malate [extracellular space] => 2 H+ [cytosol] + L-Malate [cytosol]. Malate transport via proton symport (2 H), encoded by CCNA_00664 [YP_002516037_2].
- H+ [extracellular space] + Melibiose [extracellular space] => H+ [cytosol] + Melibiose [cytosol]. Melibiose transport in via symport, encoded by CCNA_01822 [YP_002517195_1].
- Ammonium [extracellular space] <=> Ammonium [cytosol]. Ammonia reversible transport, spontaneous (no gene).
- O2 [extracellular space] <=> O2 [cytosol]. O2 transport  diffusion, spontaneous (no gene).
- H+ [extracellular space] + L-Proline [extracellular space] <=> H+ [cytosol] + L-Proline [cytosol]. L proline reversible transport via proton symport, encoded by CCNA_01031 [YP_002516404_2].
- Pyridoxine [extracellular space] <=> Pyridoxine [cytosol]. Pyridoxine transport via diffusion, no gene assigned.
- Spermidine [cytosol] + H+ [extracellular space] => H+ [cytosol] + Spermidine [extracellular space]. Spermidine transport out via proton antiport, encoded by CCNA_01099 [YP_002516472_1].
- 2 H+ [extracellular space] + Succinate [extracellular space] => 2 H+ [cytosol] + Succinate [cytosol]. Succinate transport via proton symport (2 H), encoded by CCNA_00664 [YP_002516037_2].
- H+ [extracellular space] + Succinate [extracellular space] <=> H+ [cytosol] + Succinate [cytosol]. Succinate transport via proton symport, no gene assigned.
- Urea [extracellular space] <=> Urea [cytosol]. Urea transport via facilitate diffusion, encoded by CCNA_01572 [YP_002516945_1].
- H+ [extracellular space] + Uridine [extracellular space] => H+ [cytosol] + Uridine [cytosol]. Uridine transport in via proton symport, encoded by CCNA_02171 [YP_002517544_1].

Genes: CCNA_01031, CCNA_01242, CCNA_00664, CCNA_02171, CCNA_01159, CCNA_01572, CCNA_00186, CCNA_01688, CCNA_01822, CCNA_01099

Subsystem: Transport, extracellular